iCEL1314 (WalhoutLab/eFPA): Ether lipid metabolism
Organism: an organism or community that the file does not name
19 reactions and 30 genes.

1. RC04311, EC 2.5.1.26
   1-Acyl-glycerone 3-phosphate + hydroxy alkyl chain <-> H+ + R total + Alkyl-glycerone 3-phosphate  (cytosol)
   Genes: ads-1

2. RC04360, EC 1.1.1.101
   H+ + NADPH + Alkyl-glycerone 3-phosphate <-> NADP+ + 1-Alkyl-sn-glycerol 3-phosphate  (cytosol)
   Genes: TBD

3. RC04361, EC 2.3.1.-
   1-Alkyl-sn-glycerol 3-phosphate + R total 6 Coenzyme A -> CoA + 2-Acyl-1-alkyl-sn-glycero-3-phosphate  (cytosol)
   Genes: unknown gene

4. RC04162, EC 3.1.3.4
   H2O + 2-Acyl-1-alkyl-sn-glycero-3-phosphate -> Phosphate + 1-alkyl 2-acylglycerol  (cytosol)
   Genes: F13E6.5 or F53C3.13 or T28D9.3

5. RC06364, EC 2.7.8.1
   CDPethanolamine + 1-alkyl 2-acylglycerol <-> H+ + CMP + 1-alkyl 2-acylglycerol 3-phosphoethanolamine  (cytosol)
   Genes: cept-1

6. RC04571, EC 1.14.99.19
   H+ + NADPH + O2 + 1-alkyl 2-acylglycerol 3-phosphoethanolamine <-> 2 H2O + NADP+ + 1-alkenyl 2-acylglycerol 3-phosphoethanolamine plasmalogen  (cytosol)
   Genes: unknown gene

7. RC07384, EC 2.7.8.1
   H+ + CMP + 1-alkenyl 2-acylglycerol 3-phosphoethanolamine plasmalogen <-> CDPethanolamine + 1-Alkenyl-2-acylglycerol  (cytosol)
   Genes: cept-1 or F54D7.2

8. DMN0061
   1-Alkenyl-2-acylglycerol ->  (cytosol)
   Genes: NA

9. RC07379, EC 3.1.1.4
   H2O + 1-alkenyl 2-acylglycerol 3-phosphoethanolamine plasmalogen -> H+ + 1-Alkenylglycerophosphoethanolamine + R total 6  (cytosol)
   Genes: ipla-1 or ipla-2 or ipla-3 or ipla-4 or ipla-5 or ipla-6 or ipla-7 or C07E3.9 or Y69A2AL.2

10. RC07380, EC 3.1.4.-
   H2O + 1-Alkenylglycerophosphoethanolamine <-> H+ + Ethanolamine phosphate + 1-(1-Alkenyl)-sn-glycerol  (cytosol)
   Genes: T03G6.3 or C27A7.1 or C27A7.3 or F13H10.5

11. DMN0062
   1-(1-Alkenyl)-sn-glycerol ->  (cytosol)
   Genes: NA

12. RC07385, EC 3.1.4.4
   H2O + 1-alkenyl 2-acylglycerol 3-phosphoethanolamine plasmalogen <-> H+ + Ethanolamine + 2-Acyl-1-(1-alkenyl)-sn-glycero-3-phosphate  (cytosol)
   Genes: pld-1 or (F09G2.8 or T05C3.6 or Y51A2D.13)

13. DMN0060
   2-Acyl-1-(1-alkenyl)-sn-glycero-3-phosphate ->  (cytosol)
   Genes: NA

14. RC07389, EC 2.7.8.2
   CDPcholine + 1-alkyl 2-acylglycerol <-> H+ + CMP + 1-alkyl 2-acylglycerol 3-phosphocholine  (cytosol)
   Genes: cept-2

15. RC07387, EC 3.1.1.4
   H2O + 1-alkyl 2-acylglycerol 3-phosphocholine -> H+ + R total 6 + 1-Alkyl-2-lyso-sn-glycero-3-phosphocholine  (cytosol)
   Genes: ipla-1 or ipla-2 or ipla-3 or ipla-4 or ipla-5 or ipla-6 or ipla-7 or C07E3.9 or Y69A2AL.2

16. RC03455, EC 2.3.1.105
   Acetyl-CoA + 1-Alkyl-sn-glycerol 3-phosphate -> CoA + 2-Acetyl-1-alkyl-sn-glycero-3-phosphate  (cytosol)
   Genes: unknown gene

17. RC03454, EC 3.1.3.59
   H2O + 2-Acetyl-1-alkyl-sn-glycero-3-phosphate -> Phosphate + 2-Acetyl-1-alkyl-sn-glycerol  (cytosol)
   Genes: unknown gene

18. RC04321, EC 2.7.8.2
   CDPcholine + 2-Acetyl-1-alkyl-sn-glycerol <-> H+ + CMP + Platelet-activating factor  (cytosol)
   Genes: cept-2

19. RC04452, EC 3.1.1.47
   H2O + Platelet-activating factor -> H+ + Acetate + 1-Alkyl-2-lyso-sn-glycero-3-phosphocholine  (cytosol)
   Genes: ((paf-1 or paf-2) or C27A7.5) or lis-1

Genes: ads-1, TBD, F13E6.5, F53C3.13, T28D9.3, cept-1, cept-2, F54D7.2, ipla-1, ipla-2, ipla-3, ipla-4, ipla-5, ipla-6, ipla-7, C07E3.9, Y69A2AL.2, T03G6.3, C27A7.1, C27A7.3, F13H10.5, paf-1, paf-2, C27A7.5, lis-1, pld-1, F09G2.8, T05C3.6, Y51A2D.13, NA